One subsystem of 1496.5981.PATRIC.KEGGprot.bhi (csbl/cdifficile_diet_interactions), a genome-scale metabolic model of an organism or community that the file does not name: 5 reactions and 4 genes.
The model file names no subsystems; reactions are grouped by the subsystem or pathway that their identifiers have in BiGG, VMH, KEGG or MetaCyc, so a group may be only a fragment of its pathway.
Identifiers like cdf:CD630_28420 are KEGG genes, often of other species, which seem to stand in for this genome's matching genes.

1. alpha-Aminopropiononitrile aminohydrolase, EC 3.5.5.1
   2 H2O + alpha-Aminopropiononitrile + H+ ⇌ NH3 + D-Alanine  (cytosol)
   Genes: cdf:CD630_28420 or lrs:PX52LOC_04805

2. gamma-Amino-gamma-cyanobutanoate aminohydrolase, EC 3.5.5.1
   4-Amino-4-cyanobutanoic acid + 2 H2O ⇌ D-Glutamate + NH3  (cytosol)
   Genes: cdf:CD630_28420 or lrs:PX52LOC_04805

3. (R)-Prunasin beta-D-glucohydrolase, EC 3.2.1.118
   H2O + (R)-Prunasin ⇌ Mandelonitrile + ALPHA-D-GLUCOSE  (cytosol)
   Genes: now:GBF35_11770

4. amygdalin beta-glucosidase, EC 3.2.1.117
   (R)-Prunasin + ALPHA-D-GLUCOSE ⇌ (R)-Amygdalin + H2O  (cytosol)
   Genes: now:GBF35_11770

5. (5-Glutamyl)-peptide:amino-acid 5-glutamyltransferase, EC 2.3.2.2
   L-3-Cyanoalanine + L-Glutamate ⇌ gamma-Glutamyl-beta-cyanoalanine + H2O  (cytosol)
   Genes: cdf:CD630_15340

Subsystem: Cyanoamino acid metabolism